One subsystem of Path2Models BMID000000140623, a genome-scale metabolic model of Ruegeria pomeroyi (strain ATCC 700808 / DSM 15171 / DSS-3): 2 reactions and 3 genes.
The model assigns no subsystems; reactions are grouped by the KEGG pathway of their KEGG reaction, so a group may be only a fragment of its pathway. Arrows are two-way because the pipeline did not curate directions.

1. R05440, EC 1.14.12.-
   H(+) + NADH(2-) + ethylbenzene + dioxygen <-> cis-1,2-dihydro-3-ethylcatechol + NAD(+)  (intracellular)
   Genes: SPO3737

2. R05506, EC 2.3.1.-, 2.3.1.16
   CoA + 3-oxo-3-phenylpropionyl-CoA <-> acetyl-CoA(4-) + benzoyl-CoA  (intracellular)
   Genes: SPO0758 or SPO0784

Genes: SPO3737, SPO0758, SPO0784

Subsystem: Ethylbenzene degradation